One subsystem of AGORA2 Salmonella enterica subsp enterica serovar Enteritidis str CDC 2010K 0899, a genome-scale metabolic model of Salmonella enterica subsp enterica serovar Enteritidis str CDC 2010K 0899, version 2.01: 15 reactions and 12 genes.

- L-Aspartate 4-semialdehyde + Pyruvate <=> 4-hydroxy-tetrahydrodipicolinate + H2O + H+ in the cytosol. 4-hydroxy-tetrahydrodipicolinate synthase, encoded by 885385.3.3927.peg.
- 4-hydroxy-tetrahydrodipicolinate + H+ + NADH <=> H2O + NAD+ + 2,3,4,5-Tetrahydrodipicolinate in the cytosol. 4-hydroxy-tetrahydrodipicolinate reductase, encoded by 885385.3.839.peg.
- H2O + Succinyl-CoA + 2,3,4,5-Tetrahydrodipicolinate => CoA + N-Succinyl-2-L-amino-6-oxoheptanedioate in the cytosol. tetrahydrodipicolinate succinylase (EC 2.3.1.117), encoded by 885385.3.671.peg.
- 2-Oxoglutarate + N-Succinyl-LL-2,6-diaminoheptanedioate <=> L-glutamate + N-Succinyl-2-L-amino-6-oxoheptanedioate in the cytosol. succinyldiaminopimelate transaminase (EC 2.6.1.17), encoded by 885385.3.3073_8.peg.
- 5-Aminopentanoate + 2-Oxoglutarate <=> L-glutamate + 5-Oxopentanoate in the cytosol. 5-aminopentanoate:2-oxoglutarate aminotransferase (EC 2.6.1.48), no gene assigned.
- H2O + NAD+ + 5-Oxopentanoate <=> Glutarate + 2 H+ + NADH in the cytosol. glutarate-semialdehyde:NAD+ oxidoreductase (EC 1.2.1.20), no gene assigned.
- ATP + CoA + Glutarate => ADP + glutaryl-CoA(5-) + phosphate in the cytosol. glutaryl-CoA synthetase (EC 6.2.1.6), no gene assigned.
- H2O + N6-Acetyl-LL-2,6-diaminoheptanedioate <=> LL-2,6-Diaminoheptanedioate + Acetate in the cytosol. N-acetyl-L,L-diaminopimelate deacetylase (EC 3.5.1.47), encoded by 885385.3.86_17.peg.
- LL-2,6-Diaminoheptanedioate <=> meso-2,6-Diaminoheptanedioate in the cytosol. diaminopimelate epimerase (EC 5.1.1.7), encoded by SEEE0899_RS24565.
- meso-2,6-Diaminoheptanedioate + H+ => CO2 + L-lysine in the cytosol. diaminopimelate decarboxylase (EC 4.1.1.20), encoded by 885385.3.1969_21.peg or 885385.3.571_21.peg.
- L-lysine <=> (3S)-3,6-Diaminohexanoate in the cytosol. Lysine 2,3-aminomutase (EC 5.4.3.2), encoded by SEEE0899_RS28765.
- H+ + L-lysine => 1,5-Diaminopentane + CO2 in the cytosol. lysine decarboxylase (EC 4.1.1.18), encoded by SEEE0899_RS43305 or SEEE0899_RS27145.
- 1,5-Diaminopentane + 2-Oxoglutarate => L-glutamate + H2O + H+ + Piperideine in the cytosol. Cadaverine aminotranferase, no gene assigned.
- 2 H2O + NAD+ + Piperideine => 5-Aminopentanoate + H+ + NADH in the cytosol. Piperideine dehydrogenase (EC 1.5.1), no gene assigned.
- H2O + N-Succinyl-LL-2,6-diaminoheptanedioate => LL-2,6-Diaminoheptanedioate + Succinate in the cytosol. succinyl-diaminopimelate desuccinylase (EC 3.5.1.18), encoded by 885385.3.3933.peg.

Genes: 885385.3.839.peg, 885385.3.3927.peg, 885385.3.86_17.peg, 885385.3.1969_21.peg, 885385.3.571_21.peg, SEEE0899_RS24565, SEEE0899_RS28765, SEEE0899_RS43305, SEEE0899_RS27145, 885385.3.3933.peg, 885385.3.3073_8.peg, 885385.3.671.peg

Subsystem: Lysine metabolism